SRR9220374.asm1 (Gibbons-Lab/2021_microbiome_course_data): Inorganic Ion Transport and Metabolism
Organism: an organism or community that the file does not name
110 reactions and 115 genes.
The model file names no subsystems; reactions are grouped by the subsystem or pathway that their identifiers have in BiGG, VMH, KEGG or MetaCyc, so a group may be only a fragment of its pathway.

1. Arsenate reductase, EC 1.20.4.1
   Arsenate + 2 Reduced glutathione + 2 H+ -> Arsenite + Oxidized glutathione + H2O  (cytosol)
   Genes: k141_54_104 or (k141_17_24 and k141_51_160)

2. Calcium (Ca+2) transport out via proton antiport (periplasm)
   Calcium [cytosol] + H+ [periplasm] -> Calcium [periplasm] + H+ [cytosol]
   Genes: k141_51_384

3. Calcium / sodium antiporter (1:1)
   Calcium [cytosol] + Sodium [periplasm] <-> Calcium [periplasm] + Sodium [cytosol]
   Genes: k141_47_194

4. Coprogen(Fe(III)) reductase
   2 Coprogen + FADH2 -> 2 Coprogen unloaded (no Fe(III)) + FAD + 2 Fe2+ + 2 H+  (cytosol)

5. Coprogen unloaded secretion
   Coprogen unloaded (no Fe(III)) [cytosol] + H+ [periplasm] -> Coprogen unloaded (no Fe(III)) [periplasm] + H+ [cytosol]

6. Coprogen unloaded secretion (extracellular)
   Coprogen unloaded (no Fe(III)) [periplasm] + H+ [periplasm] -> Coprogen unloaded (no Fe(III)) [extracellular space] + H+ [cytosol]

7. Iron (Fe+2) transport out via proton antiport (periplasm)
   Fe2+ [cytosol] + H+ [periplasm] -> Fe2+ [periplasm] + H+ [cytosol]
   Genes: k141_12_56

8. Iron (II) transport via ABC system (periplasm)
   ATP [cytosol] + Fe2+ [periplasm] + H2O [cytosol] -> ADP [cytosol] + Fe2+ [cytosol] + H+ [cytosol] + Phosphate [cytosol]
   Genes: k141_17_117 or (k141_51_288 and k141_51_289 and k141_51_290 and k141_51_291)

9. Iron (II) transport in via proton symport (periplasm)
   Fe2+ [periplasm] + H+ [periplasm] -> Fe2+ [cytosol] + H+ [cytosol]
   Genes: k141_54_29

10. Iron (+2) transport in via permease (no H+)
   Fe2+ [periplasm] -> Fe2+ [cytosol]
   Genes: k141_47_52

11. Ferroxidase, EC 1.16.3.1
   4 Fe2+ + 4 H+ + O2 -> 4 Iron (Fe3+) + 2 H2O  (periplasm)
   Genes: k141_52_58 or k141_84_159

12. Iron (III) transport via ABC system (periplasm to cytoplasm), EC 3.6.3.30
   ATP [cytosol] + Iron (Fe3+) [periplasm] + H2O [cytosol] -> ADP [cytosol] + Iron (Fe3+) [cytosol] + H+ [cytosol] + Phosphate [cytosol]
   Genes: k141_70_258 or (k141_54_52 and k141_84_105) or (k141_54_52 and k141_84_22) or (k141_70_258 and k141_88_36)

13. Cuprous Oxidase (Cu+1), EC 1.16.3
   4 Cu+ + 4 H+ + O2 -> 4 Copper + 2 H2O  (periplasm)
   Genes: k141_84_159

14. Copper transport in via permease (no H+)
   Copper [periplasm] -> Copper [cytosol]
   Genes: k141_47_52

15. Copper (Cu+2) ABC transporter (periplasm), EC 3.6.3.4
   ATP [cytosol] + Copper [cytosol] + H2O [cytosol] -> ADP [cytosol] + Copper [periplasm] + H+ [cytosol] + Phosphate [cytosol]
   Genes: k141_17_59 or k141_80_17

16. Cyanide sulfurtransferase (periplasmic), EC 2.8.1.1
   Hydrogen cyanide + Thiosulfate -> H+ + Sulfite + Thiocyanate  (periplasm)
   Genes: k141_51_553 or k141_70_259

17. 23dhbsz3  Fe III import
   2-3-dihydroxybenzoylserine trimer-Fe-III [extracellular space] + H+ [periplasm] -> 2-3-dihydroxybenzoylserine trimer-Fe-III [periplasm] + H+ [cytosol]
   Genes: (k141_42_78 and k141_47_4 and k141_47_5 and k141_51_425) or (k141_47_4 and k141_47_5 and k141_51_425 and k141_91_153)

18. 23dhbsz3 Fe III transport via ABC system periplasm
   ATP [cytosol] + 2-3-dihydroxybenzoylserine trimer-Fe-III [periplasm] + H2O [cytosol] -> ADP [cytosol] + 2-3-dihydroxybenzoylserine trimer-Fe-III [cytosol] + H+ [cytosol] + Phosphate [cytosol]
   Genes: k141_91_144 and k141_91_146 and k141_91_147 and k141_91_148

19. Fe(III)-(2,3-dihydroxybenzoylserine)3 reductase via NADPH
   2 2-3-dihydroxybenzoylserine trimer-Fe-III + NADPH -> 2 2-3-dihydroxybenzoylserine trimer + 2 Fe2+ + 3 H+ + NADP+  (cytosol)
   Genes: k141_47_80

20. 23DHBS polymer hydrolase
   2-3-dihydroxybenzoylserine trimer + H2O -> 2-3-dihydroxybenzoylserine dimer + 2,3-dihydroxybenzoylserine + H+  (cytosol)
   Genes: k141_91_152

21. 23DHBS polymer hydrolase
   2-3-dihydroxybenzoylserine dimer + H2O -> 2 2,3-dihydroxybenzoylserine + H+  (cytosol)
   Genes: k141_91_152

22. Fe3dhbzs3 Fe III reduction and offloading
   FADH2 + 2 2-3-dihydroxybenzoylserine trimer-Fe-III -> 2 2-3-dihydroxybenzoylserine trimer + FAD + 2 Fe2+ + 4 H+  (cytosol)
   Genes: k141_91_152

23. Fe3dhbzs3 Fe III reduction and offloading
   2 2-3-dihydroxybenzoylserine trimer-Fe-III + Reduced FMN -> 2 2-3-dihydroxybenzoylserine trimer + 2 Fe2+ + FMN C17H19N4O9P + 4 H+  (cytosol)
   Genes: k141_91_152

24. Fe3dhbzs3 Fe III reduction and offloading
   2 2-3-dihydroxybenzoylserine trimer-Fe-III + Reduced riboflavin -> 2 2-3-dihydroxybenzoylserine trimer + 2 Fe2+ + 4 H+ + Riboflavin C17H20N4O6  (cytosol)
   Genes: k141_91_152

25. FMNH2-dependent monooxygenase, EC 1.14.14.5
   Reduced FMN + Isethionic acid + O2 -> FMN C17H19N4O9P + Glycolaldehyde + H2O + H+ + Sulfite  (cytosol)
   Genes: k141_51_55

26. FMNH2-dependent monooxygenase (methanesulfonate), EC 1.14.14.34, 1.14.14.5
   Reduced FMN + Methanesulfonate + O2 -> Formaldehyde + FMN C17H19N4O9P + H2O + H+ + Sulfite  (cytosol)
   Genes: k141_51_55

27. FMNH2-dependent monooxygenase (ethanesulfonate)
   Ethanesulfonate + Reduced FMN + O2 -> Acetaldehyde + FMN C17H19N4O9P + H2O + H+ + Sulfite  (cytosol)
   Genes: k141_51_55

28. FMNH2-dependent monooxygenase (butanesulfonate), EC 1.14.14.5
   Butanesulfonate + Reduced FMN + O2 -> Butanal + FMN C17H19N4O9P + H2O + H+ + Sulfite  (cytosol)
   Genes: k141_51_55

29. FMNH2-dependent monooxygenase (sulfoacetate)
   Reduced FMN + O2 + Sulfoacetate -> FMN C17H19N4O9P + Glyoxylate + H2O + H+ + Sulfite  (cytosol)
   Genes: k141_51_55

30. Ferric-dicitrate reductase via nadph
   2 Fe(III)dicitrate + NADPH -> 4 Citrate + 2 Fe2+ + H+ + NADP+  (cytosol)
   Genes: k141_47_80

31. Iron transport from ferric-dicitrate via ABC system (periplasm)
   ATP [cytosol] + Fe(III)dicitrate [periplasm] + H2O [cytosol] -> ADP [cytosol] + 2 Citrate [cytosol] + Iron (Fe3+) [cytosol] + H+ [cytosol] + Phosphate [cytosol]
   Genes: k141_84_192 or (k141_51_330 and k141_51_331) or (k141_84_192 and k141_84_193 and k141_84_194) or (k141_49_10 and k141_49_11 and k141_49_12 and k141_49_9)

32. Ferric 2,3-dihydroxybenzoylserine transport via ABC system (periplasm)
   ATP [cytosol] + Ferric 2,3-dihydroxybenzoylserine [periplasm] + H2O [cytosol] -> ADP [cytosol] + Ferric 2,3-dihydroxybenzoylserine [cytosol] + H+ [cytosol] + Phosphate [cytosol]
   Genes: k141_91_144 and k141_91_146 and k141_91_147 and k141_91_148

33. Release of Fe(III) from ferric 2,3-dihydroxybenzoylserine
   Ferric 2,3-dihydroxybenzoylserine -> 2,3-dihydroxybenzoylserine + Iron (Fe3+)  (cytosol)

34. Ferric-dicitrate transport via ABC system (periplasm)
   ATP [cytosol] + Fe(III)hydroxamate [periplasm] + H2O [cytosol] -> ADP [cytosol] + Fe(III)hydroxamate [cytosol] + H+ [cytosol] + Phosphate [cytosol]
   Genes: k141_84_192 and k141_84_193 and k141_84_194

35. Fe(III)hydroxamate reductase
   FADH2 + 2 Fe(III)hydroxamate -> FAD + 2 Fe2+ + 2 Fe(III)hydoxamate, unloaded + 2 H+  (cytosol)

36. Fe(III)hydroxamate unloaded secretion
   Fe(III)hydoxamate, unloaded [cytosol] + H+ [periplasm] -> Fe(III)hydoxamate, unloaded [periplasm] + H+ [cytosol]

37. Fe(III)hydroxamate unloaded secretion (extracellular)
   Fe(III)hydoxamate, unloaded [periplasm] + H+ [periplasm] -> Fe(III)hydoxamate, unloaded [extracellular space] + H+ [cytosol]

38. Fe-enterobactin transport via ABC system (periplasm), EC 3.6.3.34
   ATP [cytosol] + Fe-enterobactin [periplasm] + H2O [cytosol] -> ADP [cytosol] + Fe-enterobactin [cytosol] + H+ [cytosol] + Phosphate [cytosol]
   Genes: k141_91_144 and k141_91_146 and k141_91_147 and k141_91_148

39. Enterochelin Esterase (Fe containing)
   Fe-enterobactin + 3 H2O -> 3 2,3-dihydroxybenzoylserine + Iron (Fe3+) + 2 H+  (cytosol)
   Genes: k141_91_152

40. Enterochelin Esterase (Fe containing)
   Fe-enterobactin + H2O + H+ -> 2-3-dihydroxybenzoylserine trimer-Fe-III  (cytosol)
   Genes: k141_91_152

41. Fe-enterobactin reduction (Fe(III)-unloading)
   FADH2 + 2 Fe-enterobactin -> 2 Enterochelin + FAD + 2 Fe2+ + 2 H+  (cytosol)
   Genes: k141_91_152

42. Enterochelin Esterase, EC 3.1.1
   Enterochelin + 3 H2O -> 3 2,3-dihydroxybenzoylserine + 2 H+  (cytosol)
   Genes: k141_91_152

43. Enterobactin hydrolase
   Enterochelin + H2O -> 2-3-dihydroxybenzoylserine trimer  (cytosol)
   Genes: k141_91_152

44. Fe-enterobactin reduction (Fe(III)-unloading)
   2 Fe-enterobactin + Reduced FMN -> 2 Enterochelin + 2 Fe2+ + FMN C17H19N4O9P + 2 H+  (cytosol)
   Genes: k141_91_152

45. Fe-enterobactin reduction (Fe(III)-unloading)
   2 Fe-enterobactin + Reduced riboflavin -> 2 Enterochelin + 2 Fe2+ + 2 H+ + Riboflavin C17H20N4O6  (cytosol)
   Genes: k141_91_152

46. Fe-enterobactin reduction via nadph
   2 Fe-enterobactin + NADPH -> 2 Enterochelin + 2 Fe2+ + H+ + NADP+  (cytosol)
   Genes: k141_47_80

47. Enterochelin transport (secretion periplasm)
   Enterochelin [periplasm] + H+ [periplasm] -> Enterochelin [extracellular space] + H+ [cytosol]
   Genes: k141_47_45

48. Ferroxamine transport via ABC system (periplasm)
   ATP [cytosol] + Generic ferrioxamine-Fe-III [periplasm] + H2O [cytosol] -> ADP [cytosol] + Generic ferrioxamine-Fe-III [cytosol] + H+ [cytosol] + Phosphate [cytosol]
   Genes: k141_84_192 or (k141_51_330 and k141_51_331) or (k141_84_192 and k141_84_193 and k141_84_194)

49. Ferroxamine reductase
   FADH2 + 2 Generic ferrioxamine-Fe-III -> FAD + 2 Fe2+ + 2 Ferroxamine minus Fe(3) + 2 H+  (cytosol)
   Genes: k141_68_2 or k141_79_93

50. Ferroxamine (minus Fe3) secretion (to periplasm)
   Ferroxamine minus Fe(3) [cytosol] + H+ [periplasm] -> Ferroxamine minus Fe(3) [periplasm] + H+ [cytosol]

51. Ferroxamine (minus Fe3) secretion (to extracellular)
   Ferroxamine minus Fe(3) [periplasm] + H+ [periplasm] -> Ferroxamine minus Fe(3) [extracellular space] + H+ [cytosol]

52. Ferroxamine reductase
   2 Generic ferrioxamine-Fe-III + Reduced FMN -> 2 Fe2+ + 2 Ferroxamine minus Fe(3) + FMN C17H19N4O9P + 2 H+  (cytosol)
   Genes: k141_68_2 or k141_79_93

53. Ferroxamine reductase
   2 Generic ferrioxamine-Fe-III + Reduced riboflavin -> 2 Fe2+ + 2 Ferroxamine minus Fe(3) + 2 H+ + Riboflavin C17H20N4O6  (cytosol)
   Genes: k141_68_2 or k141_79_93

54. Mercury (Hg+2) ABC transporter (periplasm)
   ATP [cytosol] + H2O [cytosol] + Mercury charged 2 [cytosol] -> ADP [cytosol] + H+ [cytosol] + Mercury charged 2 [periplasm] + Phosphate [cytosol]
   Genes: k141_17_59

55. Mercury (Hg+2) transport out via proton antiport (periplasm)
   H+ [periplasm] + Mercury charged 2 [cytosol] -> H+ [cytosol] + Mercury charged 2 [periplasm]
   Genes: k141_12_56

56. Magnesium (+2) transport in via diffusion
   Magnesium [periplasm] -> Magnesium [cytosol]
   Genes: k141_51_586 or k141_79_48

57. Magnesium (Mg+2) ABC transporter (ubtake, periplasm), EC 3.6.3.2
   ATP [cytosol] + H2O [cytosol] + Magnesium [periplasm] -> ADP [cytosol] + H+ [cytosol] + Magnesium [cytosol] + Phosphate [cytosol]
   Genes: k141_17_12 or k141_66_79

58. Molybdate transport via ABC system (periplasm), EC 3.6.3.29
   ATP [cytosol] + H2O [cytosol] + Molybdate [periplasm] -> ADP [cytosol] + H+ [cytosol] + Molybdate [cytosol] + Phosphate [cytosol]
   Genes: k141_40_178 or (k141_40_177 and k141_40_178) or (k141_40_177 and k141_40_178 and k141_40_179) or (k141_54_52 and k141_54_53 and k141_54_54) or (k141_12_54 and k141_54_52 and k141_54_53 and k141_54_54) or (k141_54_52 and k141_54_53 and k141_54_54 and k141_54_55)

59. Nitrious oxide transport (diffusion)
   Nitrous oxide [periplasm] <-> Nitrous oxide [cytosol]
   Genes: none (spontaneous)

60. Sodium proton antiporter (H:NA is 1.5) (periplasm)
   3 H+ [periplasm] + 2 Sodium [cytosol] -> 3 H+ [cytosol] + 2 Sodium [periplasm]
   Genes: k141_51_317

61. Sodium proton antiporter (H:NA is 2) (periplasm)
   2 H+ [periplasm] + Sodium [cytosol] -> 2 H+ [cytosol] + Sodium [periplasm]
   Genes: k141_84_51

62. Sodium transport out via proton antiport (cytoplasm to periplasm)
   H+ [periplasm] + Sodium [cytosol] -> H+ [cytosol] + Sodium [periplasm]
   Genes: k141_17_171 or k141_40_101 or k141_51_322 or k141_51_384 or k141_80_26

63. Ammonia reversible transport (periplasm)
   Ammonium [periplasm] <-> Ammonium [cytosol]
   Genes: k141_80_52 (can also be spontaneous)

64. NO transport (diffusion)
   Nitric oxide [periplasm] <-> Nitric oxide [cytosol]
   Genes: none (spontaneous)

65. O2 transport via diffusion (periplasm)
   O2 [periplasm] <-> O2 [cytosol]
   Genes: none (spontaneous)

66. Phosphate reversible transport via symport (periplasm)
   H+ [periplasm] + Phosphate [periplasm] -> H+ [cytosol] + Phosphate [cytosol]
   Genes: k141_17_33 or k141_94_55

67. Phosphate export via facillated diffusion (periplasm)
   Phosphate [cytosol] -> Phosphate [periplasm]
   Genes: k141_55_136

68. Phosphate transport via ABC system (uptake, periplasm), EC 3.6.3.27
   ATP [cytosol] + H2O [cytosol] + Phosphate [periplasm] -> ADP [cytosol] + H+ [cytosol] + 2 Phosphate [cytosol]
   Genes: (k141_33_29 and k141_33_30 and k141_33_31) or (k141_33_28 and k141_33_29 and k141_33_30 and k141_33_31) or (k141_17_99 and k141_33_28 and k141_33_29 and k141_33_30 and k141_33_31)

69. Salmochelin s2 Fe III import
   H+ [periplasm] + Salmochelin-S2-Fe-III [extracellular space] -> H+ [cytosol] + Salmochelin-S2-Fe-III [periplasm]
   Genes: k141_91_153

70. Salmochelin s2 Fe III transport via ABC system periplasm
   ATP [cytosol] + H2O [cytosol] + Salmochelin-S2-Fe-III [periplasm] -> ADP [cytosol] + H+ [cytosol] + Phosphate [cytosol] + Salmochelin-S2-Fe-III [cytosol]
   Genes: k141_91_144 and k141_91_146 and k141_91_147 and k141_91_148

71. Salmochelin s2 Fe III reduction and offloading
   FADH2 + 2 Salmochelin-S2-Fe-III -> FAD + 2 Fe2+ + 4 H+ + 2 Salmochelin-S2  (cytosol)

72. Salmochelin s2 hydrolase
   H2O + Salmochelin-S2 -> Salmochelin-S1 + Salmochelin-SX  (cytosol)

73. Salmochelin s1 hydrolase
   H2O + Salmochelin-S1 -> 2,3-dihydroxybenzoylserine + Salmochelin-SX + H+  (cytosol)

74. Salmochelin S4 Fe III transport via ABC system periplasm
   ATP [cytosol] + H2O [cytosol] + Salmochelin-S4-Fe-III [periplasm] -> ADP [cytosol] + H+ [cytosol] + Phosphate [cytosol] + Salmochelin-S4-Fe-III [cytosol]
   Genes: k141_91_144 and k141_91_146 and k141_91_147 and k141_91_148

75. Salmochelin S4 Fe III reduction Fe III unloading
   FADH2 + 2 Salmochelin-S4-Fe-III -> FAD + 2 Fe2+ + 4 H+ + 2 Salmochelin-S4  (cytosol)

76. Salmochelin S4 transport secretion periplasm
   H+ [periplasm] + Salmochelin-S4 [periplasm] -> H+ [cytosol] + Salmochelin-S4 [extracellular space]

77. Selenite transport via diffusion, cytosol
   Selenite [extracellular space] <-> Selenite [cytosol]

78. Selenatenate transport via ABC system (periplasm)
   ATP [cytosol] + H2O [cytosol] + Selenate [periplasm] -> ADP [cytosol] + H+ [cytosol] + Phosphate [cytosol] + Selenate [cytosol]
   Genes: (k141_12_54 and k141_54_52 and k141_54_54) or (k141_51_53 and k141_51_54 and k141_51_56) or (k141_80_132 and k141_80_133 and k141_80_134) or (k141_12_54 and k141_54_52 and k141_54_53 and k141_54_54) or (k141_54_52 and k141_54_53 and k141_54_54 and k141_54_55)

79. Selenate reductase
   Menaquinol 8 + Selenate -> H2O + Menaquinone 8 + Selenite  (cytosol)
   Genes: k141_78_65 or (k141_70_50 and k141_70_51) or (k141_70_47 and k141_70_50 and k141_70_51)

80. Selenate transport via proton symport (periplasm)
   2 H+ [periplasm] + Selenate [periplasm] -> 2 H+ [cytosol] + Selenate [cytosol]
   Genes: k141_54_52 and k141_54_53 and k141_54_54 and k141_54_55

81. Selenite ABC transporter (periplasm)
   ATP [cytosol] + H2O [cytosol] + Selenite [periplasm] -> ADP [cytosol] + H+ [cytosol] + Phosphate [cytosol] + Selenite [cytosol]
   Genes: (k141_12_54 and k141_54_52 and k141_54_53 and k141_54_54) or (k141_54_52 and k141_54_53 and k141_54_54 and k141_54_55)

82. Selenite transport via proton symport (periplasm)
   H+ [periplasm] + Selenite [periplasm] -> H+ [cytosol] + Selenite [cytosol]
   Genes: k141_54_52 and k141_54_53 and k141_54_54 and k141_54_55

83. Sulfate transport in via proton symport (periplasm to cytoplasm)
   H+ [periplasm] + Sulfate [periplasm] -> H+ [cytosol] + Sulfate [cytosol]
   Genes: k141_51_373 or k141_54_44

84. Sulfate transport via ABC system (periplasm), EC 3.6.3.25
   ATP [cytosol] + H2O [cytosol] + Sulfate [periplasm] -> ADP [cytosol] + H+ [cytosol] + Phosphate [cytosol] + Sulfate [cytosol]
   Genes: (k141_40_177 and k141_40_178 and k141_40_179) or (k141_54_52 and k141_54_53 and k141_54_54) or (k141_12_54 and k141_54_52 and k141_54_53 and k141_54_54) or (k141_54_52 and k141_54_53 and k141_54_54 and k141_54_55)

85. Thiosulfate transport via ABC system (periplasm), EC 3.6.3.25
   ATP [cytosol] + H2O [cytosol] + Thiosulfate [periplasm] -> ADP [cytosol] + H+ [cytosol] + Phosphate [cytosol] + Thiosulfate [cytosol]
   Genes: (k141_54_52 and k141_54_53 and k141_54_54) or (k141_12_54 and k141_54_52 and k141_54_53 and k141_54_54) or (k141_54_52 and k141_54_53 and k141_54_54 and k141_54_55)

86. Cadmium (Cd+2) ABC transporter (periplasm), EC 3.6.3.3, 3.6.3.46
   ATP [cytosol] + Cadmium [cytosol] + H2O [cytosol] -> ADP [cytosol] + Cadmium [periplasm] + H+ [cytosol] + Phosphate [cytosol]
   Genes: k141_17_59

87. Cadmium (+2) transport in via permease (no H+)
   Cadmium [periplasm] -> Cadmium [cytosol]
   Genes: k141_47_52

88. Cadmium (Cd+2) transport out via proton antiport (periplasm)
   Cadmium [cytosol] + H+ [periplasm] -> Cadmium [periplasm] + H+ [cytosol]
   Genes: k141_12_56 or k141_40_190

89. Chloride transport out via proton antiport (2:1) (periplasm)
   2 Chloride [cytosol] + H+ [periplasm] -> 2 Chloride [periplasm] + H+ [cytosol]
   Genes: k141_70_53 or k141_84_196

90. Chloride ion transport in via diffusion (periplasm)
   Chloride [periplasm] -> Chloride [cytosol]
   Genes: k141_70_53

91. Cobalt (Co+2) ABC transporter (periplasm)
   ATP [cytosol] + Co2+ [cytosol] + H2O [cytosol] -> ADP [cytosol] + Co2+ [periplasm] + H+ [cytosol] + Phosphate [cytosol]
   Genes: k141_17_59 or (k141_70_142 and k141_78_111)

92. Cobalt transport in via permease (no H+)
   Co2+ [periplasm] -> Co2+ [cytosol]
   Genes: k141_47_52 or k141_51_586 or k141_79_48

93. Cobalt (Co+2) transport out via proton antiport (periplasm)
   Co2+ [cytosol] + H+ [periplasm] -> Co2+ [periplasm] + H+ [cytosol]
   Genes: k141_12_56 or k141_40_190

94. Cobalt II transport via ABC system periplasm I
   ATP [cytosol] + Co2+ [periplasm] + H2O [cytosol] -> ADP [cytosol] + Co2+ [cytosol] + H+ [cytosol] + Phosphate [cytosol]
   Genes: k141_42_33 or k141_78_111 or (k141_70_142 and k141_78_111)

95. Potassium ABC transporter (periplasm), EC 3.6.3.10, 3.6.3.12
   ATP [cytosol] + H2O [cytosol] + Potassium [periplasm] -> ADP [cytosol] + H+ [cytosol] + Potassium [cytosol] + Phosphate [cytosol]
   Genes: (k141_91_45 and k141_91_46 and k141_91_47) or (k141_91_45 and k141_91_46 and k141_91_47 and k141_91_48)

96. Potassium transport out via proton antiport (periplasm)
   H+ [periplasm] + Potassium [cytosol] -> H+ [cytosol] + Potassium [periplasm]
   Genes: k141_17_171 or k141_40_101 or k141_48_79 or k141_51_322 or k141_51_384 or k141_80_26 or k141_84_79

97. Potassium transport in via proton symport (periplasm)
   H+ [periplasm] + Potassium [periplasm] -> H+ [cytosol] + Potassium [cytosol]
   Genes: k141_33_9 or k141_51_423 or k141_52_11 or (k141_51_543 and k141_52_11) or (k141_52_11 and k141_79_98) or (k141_51_543 and k141_52_11 and k141_79_98)

98. Manganese (Mn+2) transport out via proton antiport (periplasm)
   H+ [periplasm] + Manganese [cytosol] -> H+ [cytosol] + Manganese [periplasm]
   Genes: k141_12_56 or k141_40_190

99. Manganese transport in via permease (no H+)
   Manganese [periplasm] -> Manganese [cytosol]
   Genes: k141_47_52

100. Manganese Mn2 transport via ABC system periplasm, EC 3.6.3.35
   ATP [cytosol] + H2O [cytosol] + Manganese [periplasm] -> ADP [cytosol] + H+ [cytosol] + Manganese [cytosol] + Phosphate [cytosol]
   Genes: k141_70_355 or (k141_70_355 and k141_70_356) or (k141_51_289 and k141_51_290 and k141_51_291) or (k141_51_288 and k141_51_289 and k141_51_290 and k141_51_291)

101. Nickle (Ni+2) ABC transporter (periplasm), EC 3.6.3.24
   ATP [cytosol] + H2O [cytosol] + Nickel [cytosol] -> ADP [cytosol] + H+ [cytosol] + Nickel [periplasm] + Phosphate [cytosol]
   Genes: k141_17_48 or k141_17_49 or k141_17_59

102. Nickel (+2) transport in via permease (no H+)
   Nickel [periplasm] -> Nickel [cytosol]
   Genes: k141_51_586 or k141_79_48

103. Nickle (Ni+2) transport out via proton antiport (periplasm)
   H+ [periplasm] + Nickel [cytosol] -> H+ [cytosol] + Nickel [periplasm]
   Genes: k141_12_56 or k141_40_190

104. Nickel transport via ABC system (uptake, periplasm), EC 3.6.3.24
   ATP [cytosol] + H2O [cytosol] + Nickel [periplasm] -> ADP [cytosol] + H+ [cytosol] + Nickel [cytosol] + Phosphate [cytosol]
   Genes: k141_17_52 or k141_66_79 or (k141_70_142 and k141_78_111) or (k141_17_48 and k141_17_49 and k141_17_50 and k141_17_51 and k141_17_52)

105. Nitrite transport in via proton symport, reversible (periplasm)
   H+ [periplasm] + Nitrite [periplasm] -> H+ [cytosol] + Nitrite [cytosol]
   Genes: k141_17_154 or k141_48_12 or k141_51_392 or k141_88_17

106. Nitrate transport in via nitrite antiport (periplasm)
   Nitrite [cytosol] + Nitrate [periplasm] -> Nitrite [periplasm] + Nitrate [cytosol]
   Genes: k141_51_392 or k141_88_17

107. Zinc (Zn+2) ABC transporter, efflux (periplasm), EC 3.6.3.5
   ATP [cytosol] + H2O [cytosol] + Zinc [cytosol] -> ADP [cytosol] + H+ [cytosol] + Phosphate [cytosol] + Zinc [periplasm]
   Genes: k141_17_59

108. Zinc transport in via permease (no H+)
   Zinc [periplasm] -> Zinc [cytosol]
   Genes: k141_47_52

109. Zinc (Zn+2) transport out via proton antiport (periplasm)
   H+ [periplasm] + Zinc [cytosol] -> H+ [cytosol] + Zinc [periplasm]
   Genes: k141_12_56 or k141_40_190

110. Zinc (Zn+2) transport via ABC system (periplasm), EC 3.6.3.5
   ATP [cytosol] + H2O [cytosol] + Zinc [periplasm] -> ADP [cytosol] + H+ [cytosol] + Phosphate [cytosol] + Zinc [cytosol]
   Genes: k141_70_355 or (k141_70_354 and k141_70_356) or (k141_70_355 and k141_70_356) or (k141_70_354 and k141_70_355 and k141_70_356)